C4GEM_v3 (hageman/DigiGEM), a genome-scale metabolic model of an organism or community that the file does not name: subsystems with one or two reactions

Biomass reaction
1. Biomass reaction
   0.04 4-Coumaryl alcohol [biomass] + 0.48837 ATP [biomass] + 30 ATP [cytosol] + 0.25483 CTP [biomass] + 0.305 Cellulose [biomass] + 0.048 Coniferyl alcohol [biomass] + 0.282 D-Xylose [biomass] + 0.27594 GTP [biomass] + 0.053 Glucose [biomass] + 0.0088 Glycine [biomass] + 0.026 Hexadecanoic acid [biomass] + 0.09425 L-Alanine [biomass] + 0.00955 L-Arginine [biomass] + 0.0698 L-Asparagine [biomass] + 0.2249 L-Aspartate [biomass] + 0.024 L-Cysteine [biomass] + 0.1479 L-Glutamate [biomass] + 0.46325 L-Glutamine [biomass] + 0.0031 L-Histidine [biomass] + 0.0058 L-Isoleucine [biomass] + 0.008 L-Leucine [biomass] + 0.04 L-Lysine [biomass] + 0.0009 L-Methionine [biomass] + 0.0065 L-Phenylalanine [biomass] + 0.01 L-Proline [biomass] + 0.15935 L-Serine [biomass] + 0.0592 L-Threonine [biomass] + 0.0012 L-Tryptophan [biomass] + 0.0036 L-Tyrosine [biomass] + 0.0151 L-Valine [biomass] + 0.056 Sinapyl alcohol [biomass] + 0.265 Starch [biomass] + 0.096 Sucrose [biomass] + 0.46619 UTP [biomass] + 0.053 beta-D-Fructose [biomass] + 0.06306 dATP [biomass] + 0.03285 dCTP [biomass] + 0.03567 dGTP [biomass] + 0.06191 dTTP [biomass] → 30 ADP [cytosol] + 30 Orthophosphate [cytosol]

Glucose drain
1. Bc1
   alpha-D-Glucose [cytosol] → Glucose [biomass]

Serine drain
1. Bc10
   L-Seryl-tRNA(Ser) [cytosol] → L-Serine [biomass] + tRNA(Ser) [cytosol]

Threonine drain
1. Bc11
   L-Threonyl-tRNA(Thr) [cytosol] → L-Threonine [biomass] + tRNA(Thr) [cytosol]

Mehionine drain
1. Bc12
   L-Methionyl-tRNA(Met) [cytosol] → L-Methionine [biomass] + tRNA(Met) [cytosol]

Cysteine drain
1. Bc13
   L-Cysteinyl-tRNA(Cys) [cytosol] → L-Cysteine [biomass] + tRNA(Cys) [cytosol]

Valine drain
1. Bc14
   L-Valyl-tRNA(Val) [cytosol] → L-Valine [biomass] + tRNA(Val) [cytosol]

Leucine drain
1. Bc15
   L-Leucyl-tRNA(Leu) [cytosol] → L-Leucine [biomass] + tRNA(Leu) [cytosol]

Isoleucine drain
1. Bc16
   L-Isoleucyl-tRNA(Ile) [cytosol] → L-Isoleucine [biomass] + tRNA(Ile) [cytosol]

Glutamine drain
1. Bc17
   Glutaminyl-tRNA(Gln) [cytosol] → L-Glutamine [biomass] + tRNA(Gln) [cytosol]

Arginine drain
1. Bc18
   L-Arginyl-tRNA(Arg) [cytosol] → L-Arginine [biomass] + tRNA(Arg) [cytosol]

Proline drain
1. Bc19
   L-Prolyl-tRNA(Pro) [cytosol] → L-Proline [biomass] + tRNA(Pro) [cytosol]

Sucrose drain
1. Bc2
   Sucrose [cytosol] → Sucrose [biomass]

Lysine drain
1. Bc20
   L-Lysyl-tRNA(Lys) [cytosol] → L-Lysine [biomass] + tRNA(Lys) [cytosol]

Histidine drain
1. Bc21
   L-Histidyl-tRNA(His) [cytosol] → L-Histidine [biomass] + tRNA(His) [cytosol]

Phenylalanine drain
1. Bc22
   L-Phenylalanyl-tRNA(Phe) [cytosol] → L-Phenylalanine [biomass] + tRNA(Phe) [cytosol]

Tyrosine drain
1. Bc23
   L-Tyrosyl-tRNA(Tyr) [cytosol] → L-Tyrosine [biomass] + tRNA(Tyr) [cytosol]

Tryptophan drain
1. Bc24
   L-Tryptophanyl-tRNA(Trp) [cytosol] → L-Tryptophan [biomass] + tRNA(Trp) [cytosol]

Asparagine drain
1. Bc25
   L-Asparaginyl-tRNA(Asn) [cytosol] → L-Asparagine [biomass] + tRNA(Asn) [cytosol]

4-Coumaryl alcohol drain
1. Bc26
   4-Coumaryl alcohol [cytosol] → 4-Coumaryl alcohol [biomass]

Coniferyl alcohol drain
1. Bc27
   Coniferyl alcohol [cytosol] → Coniferyl alcohol [biomass]

Sinapyl alcohol drain
1. Bc28
   Sinapyl alcohol [cytosol] → Sinapyl alcohol [biomass]

Fructose drain
1. Bc29
   beta-D-Fructose [cytosol] → beta-D-Fructose [biomass]

Cellulose drain
1. Bc3
   Cellulose [cytosol] → Cellulose [biomass]

FA biomass drain
1. Bc30
   Hexadecanoic acid [cytosol] → Hexadecanoic acid [biomass]

dATP drain
1. Bc31
   dATP [cytosol] → Pyrophosphate [cytosol] + dATP [biomass]

dGTP drain
1. Bc32
   dGTP [cytosol] → Pyrophosphate [cytosol] + dGTP [biomass]

dCTP drain
1. Bc33
   dCTP [cytosol] → Pyrophosphate [cytosol] + dCTP [biomass]

dTTP drain
1. Bc34
   dTTP [cytosol] → Pyrophosphate [cytosol] + dTTP [biomass]

ATP drain
1. Bc35
   ATP [cytosol] → ATP [biomass] + Pyrophosphate [cytosol]

GTP drain
1. Bc36
   GTP [cytosol] → GTP [biomass] + Pyrophosphate [cytosol]

CTP drain
1. Bc37
   CTP [cytosol] → CTP [biomass] + Pyrophosphate [cytosol]

UTP drain
1. Bc38
   UTP [cytosol] → Pyrophosphate [cytosol] + UTP [biomass]

Starch drain
1. Bc4
   Starch [plastid] → Starch [biomass]

Xylose drain (Hemicellulose)
1. Bc5
   D-Xylose [cytosol] → D-Xylose [biomass]

Glutamate drain
1. Bc6
   L-Glutamyl-tRNA(Glu) [cytosol] → L-Glutamate [biomass] + tRNA(Glu) [cytosol]

Alanine drain
1. Bc7
   L-Alanyl-tRNA [cytosol] → L-Alanine [biomass] + tRNA(Ala) [cytosol]

Aspartate drain
1. Bc8
   L-Aspartyl-tRNA(Asn) [cytosol] → L-Aspartate [biomass] + tRNA(Asn) [cytosol]

Glycine drain
1. Bc9
   Glycyl-tRNA(Gly) [cytosol] → Glycine [biomass] + tRNA(Gly) [cytosol]

Fructose transport
1. Ex14
   beta-D-Fructose [cytosol] ⇌ beta-D-Fructose [extracellular]

Pyrophosphate hydrolysis
1. Pyrophosphate phosphohydrolase, EC 3.6.1.1
   H2O + Pyrophosphate → 2 Orthophosphate  (cytosol)

Catalase/peroxidase
1. CAT3, EC 1.11.1.6
   2 H2O2 → 2 H2O + Oxygen  (peroxisome)

(Transmembrane) Ascorbate and aldarate metabolism
1. monodehydroascorbate reductase, putative, EC 1.6.5.4
   H+ [peroxisome] + 2 Monodehydroascorbate [cytosol] + NADH [peroxisome] ⇌ 2 Ascorbate [cytosol] + NAD+ [peroxisome]
2. L-ascorbate peroxidase 1, cytosolic (APX1), EC 1.11.1.11
   Ascorbate [cytosol] + H2O2 [peroxisome] → 2 H2O [peroxisome] + L-Dehydroascorbate [cytosol]

Glycine, serine and threonine metabolism, photorespiration
1. alanine transaminase
   2-Oxoglutarate + Glycine ⇌ Glyoxylate + L-Glutamate  (peroxisome)

Novobiocin biosynthesis
1. aspartate aminotransferase, cytoplasmic isozyme 2 / transaminase A (ASP4)
   2-Oxoglutarate + L-Tyrosine ⇌ 3-(4-Hydroxyphenyl)pyruvate + L-Glutamate  (cytosol)

Purine metabolism (histidine)
1. IMP 1,2-hydrolase (decyclizing), EC 3.5.4.10
   H2O + IMP ⇌ 1-(5'-Phosphoribosyl)-5-formamido-4-imidazolecarboxamide  (cytosol)

Ferredoxin transhydrogenase
1. Ferredoxin:NADP+ oxidoreductase, EC 1.18.1.2
   NADP+ + Reduced ferredoxin ⇌ H+ + NADPH + Oxidized ferredoxin  (plastid)
2. Ferredoxin:NAD oxidoreductase
   NAD+ + Reduced ferredoxin ⇌ H+ + NADH + Oxidized ferredoxin  (plastid)

Glyoxylate and dicarboxylate metabolism, photorespiration
1. hydroxypyruvate reductase
   D-Glycerate + NAD+ ⇌ H+ + Hydroxypyruvate + NADH  (peroxisome)

Nitrogen metabolism (precursor for arginine)
1. ATP:carbamate phosphotransferase
   ATP + Carbamate → ADP + Carbamoyl phosphate  (cytosol)

4comaryl alcohol))
1. 4-Hydroxycinnamyl aldehyde:NADP+ oxidoreductase (CoA-cinnamoylating), EC 1.2.1.44
   NADPH + p-Coumaroyl-CoA → 4-Hydroxycinnamyl aldehyde + CoA + NADP+  (cytosol)

Valine, leucine and isoleucine biosynthesis (""""leucine)
1. non enzymatic reaction (spontaneous)
   (2S)-2-Isopropyl-3-oxosuccinate → 4-Methyl-2-oxopentanoate + CO2  (cytosol)

Phenylalanine, tyrosine and tryptophan biosynthesis (triptophan)
1. Prephenate:NAD+ oxidoreductase(decarboxylating)
   NAD+ + Prephenate → 3-(4-Hydroxyphenyl)pyruvate + CO2 + H+ + NADH  (cytosol)

Gluconeogenesis
1. alpha-D-Glucose 6-phosphate phosphohydrolase
   H2O + alpha-D-Glucose 6-phosphate → Orthophosphate + alpha-D-Glucose  (cytosol)
2. alpha-D-Glucose 6-phosphate phosphohydrolase
   H2O + alpha-D-Glucose 6-phosphate → Orthophosphate + alpha-D-Glucose  (plastid)

Sinapyl alcohol))
1. 2-Aminomuconate aminohydrolase, EC 1.2.1.44
   NADPH + Sinapoyl-CoA → CoA + NADP+ + Sinapoyl aldehyde  (cytosol)
2. S-Adenosyl-L-methionine:3,4-dihydroxy-trans-cinnamate 3-O-methyltransferase
   5-Hydroxyferulate + S-Adenosyl-L-methionine → S-Adenosyl-L-homocysteine + Sinapate  (cytosol)

Phenylalanine, tyrosine and tryptophan biosynthesis (tyrosine)
1. N-(5-Phospho-beta-D-ribosyl)anthranilate ketol-isomerase, EC 5.3.1.24
   N-(5-Phospho-D-ribosyl)anthranilate → 1-(2-Carboxyphenylamino)-1'-deoxy-D-ribulose 5'-phosphate  (cytosol)

Indole and ipecac alkaloid biosynthesis
1. strictosidine synthase family protein, EC 4.3.3.2
   Secologanin + Tryptamine → 3-alpha(S)-Strictosidine + H2O  (cytosol)
2. hydrolase, alpha/beta fold family protein, EC 3.1.1.78
   H2O + Polyneuridine aldehyde → 16-Epivellosimine + CO2 + Methanol  (cytosol)

Valine, leucine and isoleucine biosynthesis (""""leucine"""")
1. 2-Isopropylmalate hydro-lyase, EC 4.2.1.33
   (2S)-2-Isopropylmalate ⇌ 2-Isopropylmaleate + H2O  (cytosol)
2. 3-Isopropylmalate hydro-lyase, EC 4.2.1.33
   (2R,3S)-3-Isopropylmalate ⇌ 2-Isopropylmaleate + H2O  (cytosol)

Ether lipid metabolism
1. 1-Alkyl-2-acyl-sn-glycero-3-phosphate phosphohydrolase
   2-Acyl-1-alkyl-sn-glycero-3-phosphate + H2O → 1-Alkyl-2-acylglycerol + Orthophosphate  (cytosol)

One carbon pool by folate (histidine)
1. 10-Formyltetrahydrofolate:5'-phosphoribosyl-5-amino-4-imidazolecarboxamide formyltransferase, EC 2.1.2.3
   1-(5'-Phosphoribosyl)-5-amino-4-imidazolecarboxamide + 10-Formyltetrahydrofolate → 1-(5'-Phosphoribosyl)-5-formamido-4-imidazolecarboxamide + Tetrahydrofolate  (cytosol)

Glycolysis
1. ATP:D-fructose-6-phosphate 1-phosphotransferase, EC 2.7.1.11
   ATP + beta-D-Fructose 6-phosphate → ADP + beta-D-Fructose 1,6-bisphosphate  (cytosol)
2. ATP:D-fructose-6-phosphate 1-phosphotransferase, EC 2.7.1.11
   ATP + beta-D-Fructose 6-phosphate → ADP + beta-D-Fructose 1,6-bisphosphate  (plastid)

Ethylbenzene degradation
1. ketose-bisphosphate aldolase class-II family protein, EC 1.1.-.-
   1-Phenylethanol → Acetophenone + 2 H+ + 2 e-  (cytosol)
2. branched chain alpha-keto acid dehydrogenase E2 subunit (din3), EC 2.3.1.16
   Benzoyl acetyl-CoA + CoA → Acetyl-CoA + S-Benzoate coenzyme A  (cytosol)

Nitrobenzene degradation
1. threonine aldolase family protein, EC 4.1.2.-
   H2O + cis-4-(1'-Hydroxynaphth-2'-yl)-2-oxobut-3-enoate → 1-Hydroxy-2-naphthaldehyde + Pyruvate  (cytosol)
2. protein arginine N-methyltransferase family protein, EC 2.1.1.-
   1-Phenanthrol + CH3-R → 1-Methoxyphenanthrene + R  (cytosol)

Glycosphingolipid biosynthesis - ganglioseries
1. glycosyl hydrolase family 35 protein, EC 3.2.1.23
   GM1 + H2O → GM2 + Galactose  (cytosol)
2. glycosyl hydrolase family 20 protein, EC 3.2.1.52
   GM2 + H2O → GM3 + N-Acetyl-D-galactosamine  (cytosol)

Glycosphingolipid biosynthesis - lactoseries
1. galactoside 2-alpha-L-fucosyltransferase / xyloglucan alpha-(1,2)-fucosyltransferase (FUT1) (FT1), EC 2.4.1.69
   GDP-L-fucose + Lc4Cer ⇌ GDP + IV2Fuc-Lc4Cer  (cytosol)
2. galactoside 2-alpha-L-fucosyltransferase / xyloglucan alpha-(1,2)-fucosyltransferase (FUT1) (FT1), EC 2.4.1.69
   G00038 + GDP-L-fucose → GDP + Type IB glycolipid  (cytosol)

Caprolactam degradation
1. IAA-amino acid hydrolase 1 (ILR1), EC 3.5.1.-
   H2O + N-Cyclohexylformamide → Cyclohexylamine + Formate  (cytosol)
2. enoyl-CoA hydratase/isomerase family protein, EC 4.2.1.17
   5-Carboxy-2-pentenoyl-CoA + H2O → (3S)-3-Hydroxyadipyl-CoA  (cytosol)

TCA cycle
1. enzyme N6-(dihydrolipoyl)lysine:NAD+ oxidoreductase; dihydrolipoyl dehydrogenase, EC 1.8.1.4
   NAD+ ⇌ Enzyme N6-(lipoyl)lysine + H+ + NADH  (mitochondrion)

1,4-Dichlorobenzene degradation
1. SQP2 (Squalene monooxygenase 2); oxidoreductase, EC 1.14.13.50
   3,5-Dibromo-4-hydroxybenzonitrile + 2 H+ + 2 NADPH + Oxygen → 2,6-Dibromohydroquinone + H2O + Hydrogen cyanide + 2 NADP+  (cytosol)

Anthocyanin biosynthesis
1. UDP-glucoronosyl/UDP-glucosyl transferase family protein  [SP:sp:UGAGT_ARATH]
   Pelargonidin 3-O-glucoside + UDP-glucose → Pelargonin + UDP  (cytosol)
2. UDP-glucoronosyl/UDP-glucosyl transferase family protein  [SP:sp:UGAGT_ARATH]
   Delphinidin 3-O-glucoside + UDP-glucose → Delphin + UDP  (cytosol)

Homophenylalanine biosynthesis
1. R090166_c
   L-Phenylalanine → L-Homophenylalanine  (cytosol)

ATP and NADPH generate from light (overall reaction in chloroplast)
1. REner01_p
   3 ADP + 2 H2O + 2 NADP+ + 3 Orthophosphate + 8 hv → 3 ATP + 2 H+ + 2 NADPH + Oxygen  (plastid)

Non enzymatic reaction
1. non enzymatic reaction
   L-Glutamate 5-semialdehyde ⇌ (S)-1-Pyrroline-5-carboxylate  (cytosol)
2. non enzymatic reaction
   2 Monodehydroascorbate ⇌ Ascorbate + L-Dehydroascorbate  (cytosol)

Glucose isomeres
1. RN03_c
   Glucose ⇌ alpha-D-Glucose  (cytosol)
2. RN03_p
   Glucose ⇌ alpha-D-Glucose  (plastid)

Oxidative phosphorilation (overall in mitochondria)
1. RN04_m
   2.4 ADP + H+ + NADH + 2.4 Orthophosphate + Oxygen → 2.4 ATP + H2O + NAD+  (mitochondrion)
2. RN05_m
   1.5 ADP + FADH2 + 1.5 Orthophosphate + Oxygen → 1.5 ATP + FAD + H2O  (mitochondrion)

Ascorbate and alderate metabolism
1. non enzymatic reaction
   2 Monodehydroascorbate ⇌ Ascorbate + L-Dehydroascorbate  (cytosol)

Pyruvate transporter
1. TCM1
   Pyruvate [cytosol] ⇌ Pyruvate [mitochondrion]
2. TCP3
   Pyruvate [cytosol] ⇌ Pyruvate [plastid]

Serine transporter
1. TCM10
   L-Serine [mitochondrion] ⇌ L-Serine [cytosol]
2. TCX2
   L-Serine [cytosol] ⇌ L-Serine [peroxisome]

ADP transporter
1. TCM12
   ADP [cytosol] ⇌ ADP [mitochondrion]
2. TCP21
   ADP [cytosol] ⇌ ADP [plastid]

AMP transporter
1. TCM13
   AMP [cytosol] ⇌ AMP [mitochondrion]
2. TCX9
   AMP [cytosol] ⇌ AMP [peroxisome]

CoA
1. TCM16
   CoA [cytosol] ⇌ CoA [mitochondrion]
2. TCX19
   CoA [cytosol] ⇌ CoA [peroxisome]

CO2 transporter
1. TCM17
   CO2 [cytosol] ⇌ CO2 [mitochondrion]

Acetate transporter
1. TCM18
   Acetate [cytosol] ⇌ Acetate [mitochondrion]

Malate transporter/Dicarboxylate translocator
1. TCM2
   (S)-Malate [cytosol] ⇌ (S)-Malate [mitochondrion]
2. TCX6
   (S)-Malate [cytosol] ⇌ (S)-Malate [peroxisome]

H2O transporter
1. TCM20
   H2O [cytosol] ⇌ H2O [mitochondrion]
2. TCX11
   H2O [cytosol] ⇌ H2O [peroxisome]

Glutamine transporter
1. TCM22
   L-Glutamine [cytosol] ⇌ L-Glutamine [mitochondrion]
2. TCP27
   L-Glutamine [cytosol] ⇌ L-Glutamine [plastid]

ThPP transporter
1. TCM26
   Thiamin diphosphate [cytosol] ⇌ Thiamin diphosphate [mitochondrion]

Succinate transporter
1. TCM29
   Succinate [cytosol] ⇌ Succinate [mitochondrion]
2. TCX15
   Succinate [cytosol] ⇌ Succinate [peroxisome]

L-Ornithine transporter
1. TCM31
   L-Ornithine [cytosol] ⇌ L-Ornithine [mitochondrion]
2. TCP29
   L-Ornithine [cytosol] ⇌ L-Ornithine [plastid]

L-Citrulline transporter
1. TCM32
   L-Citrulline [cytosol] ⇌ L-Citrulline [mitochondrion]
2. TCP30
   L-Citrulline [cytosol] ⇌ L-Citrulline [plastid]

Transport
1. Succinate/Fumarate antiport
   Fumarate [mitochondrion] + Succinate [cytosol] ⇌ Fumarate [cytosol] + Succinate [mitochondrion]

Aspartate transporter
1. TCM5
   L-Aspartate [cytosol] ⇌ L-Aspartate [mitochondrion]

Glutamate transporter
1. TCM6
   L-Glutamate [cytosol] ⇌ L-Glutamate [mitochondrion]
2. TCP23
   L-Glutamate [cytosol] ⇌ L-Glutamate [plastid]

alpha-ketoglutarate transporters
1. TCM8
   2-Oxoglutarate [cytosol] ⇌ 2-Oxoglutarate [mitochondrion]

Glycine transporter
1. TCM9
   Glycine [cytosol] ⇌ Glycine [mitochondrion]

Glucose translocator
1. TCP1
   alpha-D-Glucose [cytosol] ⇌ alpha-D-Glucose [plastid]

Malate transporter
1. DICARBOXYLATE TRANSPORTER 1, DIT1, T24H18.30, T24H18_30
   (S)-Malate [cytosol] ⇌ (S)-Malate [plastid]
2. TCV2
   (S)-Malate [cytosol] ⇌ (S)-Malate [vacuole]

Sulfate transporter
1. TCP13
   Sulfate [cytosol] ⇌ Sulfate [plastid]
2. TCV1
   Sulfate [cytosol] ⇌ Sulfate [vacuole]

Nitrite transporter
1. TCP15
   Nitrite [cytosol] ⇌ Nitrite [plastid]

Glycolate transporter
1. TCP17
   Glycolate [cytosol] ⇌ Glycolate [plastid]
2. TCX3
   Glycolate [cytosol] ⇌ Glycolate [peroxisome]

alpha-ketoglutarate translocator
1. DICARBOXYLATE TRANSPORT
   2-Oxoglutarate [cytosol] ⇌ 2-Oxoglutarate [plastid]
2. TCX4
   2-Oxoglutarate [cytosol] ⇌ 2-Oxoglutarate [peroxisome]

CO2 fixation
1. TCP2
   CO2 [cytosol] ⇌ CO2 [plastid]

Glycerate transport
1. TCX13
   D-Glycerate [peroxisome] ⇌ D-Glycerate [cytosol]
2. TCP24
   D-Glycerate [cytosol] ⇌ D-Glycerate [plastid]

Fatty accid in plastid
1. TCP31
   Hexadecanoic acid [plastid] → Hexadecanoic acid [cytosol]

phosphoenolpyruvate transporter
1. CUE1
   Phosphoenolpyruvate [cytosol] ⇌ Phosphoenolpyruvate [plastid]

2-phosphoglycerate transporter
1. PPT2; triose phosphate/phosphate translocator, putative
   2-Phospho-D-glycerate [cytosol] ⇌ 2-Phospho-D-glycerate [plastid]

alpha-D-Glucose 6-phosphate transporter
1. CUE1 (CAB UNDEREXPRESSED 1); antiporter/ triose-phosphate transporter; GPT2 (glucose-6-phosphate/phosphate translocator 2);PPT1
   alpha-D-Glucose 6-phosphate [cytosol] ⇌ alpha-D-Glucose 6-phosphate [plastid]

Triose phosphate translocator (G3P)
1. TCP7
   (2R)-2-Hydroxy-3-(phosphonooxy)-propanal [cytosol] ⇌ (2R)-2-Hydroxy-3-(phosphonooxy)-propanal [plastid]

Triose phosphate trasnlocator (glyceroneP)
1. TCP8
   Glycerone phosphate [cytosol] ⇌ Glycerone phosphate [plastid]

Triose phosphate translocator (3-phosphoglycerate)
1. TPT; APE2 (ACCLIMATION OF PHOTOSYNTHESIS TO ENVIRONMENT)
   3-Phospho-D-glycerate [cytosol] ⇌ 3-Phospho-D-glycerate [plastid]

Nitrate transporter
1. TCV3
   Nitrate [cytosol] ⇌ Nitrate [vacuole]

Sucrose transporter
1. TCV4
   Sucrose [cytosol] ⇌ Sucrose [vacuole]

Glycine transport
1. TCX1
   Glycine [cytosol] ⇌ Glycine [peroxisome]

Isocitrate transporter
1. TCX16
   Isocitrate [cytosol] ⇌ Isocitrate [peroxisome]

Glutamate translocator
1. TCX5
   L-Glutamate [cytosol] ⇌ L-Glutamate [peroxisome]

Fatty acid transporter(for beta oxidation)
1. CARNITINE TRANSPORTER (see genes|transporters worksheet)
   Hexadecanoic acid [cytosol] ⇌ Hexadecanoic acid [peroxisome]